DNA replication - Escherichia coli O139:H28 E24377A (ETEC)
KEGG pathway ecw03030
Organism: Escherichia coli O139:H28 E24377A (ETEC) (Prokaryotes > Bacteria > Enterobacteria > Escherichia)
Genes are placed on KEGG's reference pathway by orthology. The organism may not use every step.
Class: Genetic Information Processing > Replication and repair

A complex network of interacting proteins and enzymes is required for DNA replication. Generally, DNA replication follows a multistep enzymatic pathway. At the DNA replication fork, a DNA helicase (DnaB or MCM complex) precedes the DNA synthetic machinery and unwinds the duplex parental DNA in cooperation with the SSB or RPA. On the leading strand, replication occurs continuously in a 5 to 3 direction, whereas on the lagging strand, DNA replication occurs discontinuously by synthesis and joining of short Okazaki fragments. In prokaryotes, the leading strand replication apparatus consists of a DNA polymerase (pol III core), a sliding clamp (beta), and a clamp loader (gamma delta complex). The DNA primase (DnaG) is needed to form RNA primers. Normally, during replication of the lagging-strand DNA template, an RNA primer is removed either by an RNase H or by the 5 to 3 exonuclease activity of DNA pol I, and the DNA ligase joins the Okazaki fragments. In eukaryotes, three DNA polymerases (alpha, delta, and epsilon) have been identified. DNA primase forms a permanent complex with DNA polymerase alpha. PCNA and RFC function as a clamp and a clamp loader. FEN 1 and RNase H1 remove the RNA from the Okazaki fragments and DNA ligase I joins the DNA.

## Genes
  holE (EcE24377A_2071): DNA polymerase III, theta subunit [K02345; EC 2.7.7.7]
  dnaQ (EcE24377A_0221): DNA polymerase III, epsilon subunit [K02342; EC 2.7.7.7]
  dnaE (EcE24377A_0188): DNA polymerase III, alpha subunit [K02337; EC 2.7.7.7]
  dnaX (EcE24377A_0507): DNA polymerase III, tau and gamma subunits [K02343; EC 2.7.7.7]
  holB (EcE24377A_1220): DNA polymerase III, delta' subunit [K02341; EC 2.7.7.7]
  holA (EcE24377A_0666): DNA polymerase III, delta subunit [K02340; EC 2.7.7.7]
  holD (EcE24377A_4967): DNA polymerase III, psi subunit [K02344; EC 2.7.7.7]
  holC (EcE24377A_4830): DNA polymerase III, chi subunit [K02339; EC 2.7.7.7]
  dnaN (EcE24377A_4211): DNA polymerase III, beta subunit [K02338; EC 2.7.7.7]
  EcE24377A_2248: helicase, DnaB family [K02314; EC 5.6.2.3]
  EcE24377A_3371: helicase, DnaB family [K02314; EC 5.6.2.3]
  dnaB (EcE24377A_4604): replicative DNA helicase [K02314; EC 5.6.2.3]
  dnaG (EcE24377A_3530): DNA primase [K02316; EC 2.7.7.101]
  ssb (EcE24377A_4611): single-stranded DNA-binding protein [K03111]
  EcE24377A_D0002: single-stranded DNA-binding protein [K03111]
  rnhA (EcE24377A_0219): ribonuclease H [K03469; EC 3.1.26.4]
  rnhB (EcE24377A_0187): ribonuclease HII [K03470; EC 3.1.26.4]
  polA (EcE24377A_4382): DNA polymerase I [K02335; EC 2.7.7.7]
  ligA (EcE24377A_2698): DNA ligase, NAD-dependent [K01972; EC 6.5.1.2]
  ligB (EcE24377A_4148): NAD(+)-dependent DNA ligase LigB [K01972; EC 6.5.1.2]
